Cardiolipin Biosynthesis CL(10:0/i-13:0/17:0/22:0) (PW182399)

Organism: Homo sapiens
Category: Metabolic

Summary:
Cardiolipin (CL) is an important component of the inner mitochondrial membrane where it constitutes about 20% of the total lipid composition. It is essential for the optimal function of numerous enzymes that are involved in mitochondrial energy metabolism (Wikipedia). Cardiolipin biosynthesis occurs mainly in the mitochondria, but there also exists an alternative synthesis route for CDP-diacylglycerol that takes place in the endoplasmic reticulum. This second route may supplement this pathway. All membrane-localized enzymes are coloured dark green in the image. First, dihydroxyacetone phosphate (or glycerone phosphate) from glycolysis is used by the cytosolic enzyme glycerol-3-phosphate dehydrogenase [NAD(+)] to synthesize sn-glycerol 3-phosphate. Second, the mitochondrial outer membrane enzyme glycerol-3-phosphate acyltransferase esterifies an acyl-group to the sn-1 position of sn-glycerol 3-phosphate to form 1-acyl-sn-glycerol 3-phosphate (lysophosphatidic acid or LPA). Third, the enzyme 1-acyl-sn-glycerol-3-phosphate acyltransferase converts LPA into phosphatidic acid (PA or 1,2-diacyl-sn-glycerol 3-phosphate) by esterifying an acyl-group to the sn-2 position of the glycerol backbone. PA is then transferred to the inner mitochondrial membrane to continue cardiolipin synthesis. Fourth, magnesium-dependent phosphatidate cytidylyltransferase catalyzes the conversion of PA into CDP-diacylglycerol. Fifth, CDP-diacylglycerol--glycerol-3-phosphate 3-phosphatidyltransferase synthesizes phosphatidylglycerophosphate (PGP). Sixth, phosphatidylglycerophosphatase and protein-tyrosine phosphatase dephosphorylates PGP to form phosphatidylglycerol (PG). Last, cardiolipin synthase catalyzes the synthesis of cardiolipin by transferring a phosphatidyl group from a second CDP-diacylglycerol to PG. It requires a divalent metal cation cofactor.

References:
PMID 16678169, PMID 21173190, PMID 22409430, PMID 18238778, PMID 16460752